One subsystem of iGC535_Pyruvate (abzuniga22/gem3), a genome-scale metabolic model of Nitrosomonas europaea: 5 reactions and 4 genes.

1. Phosphogluconate dehydrogenase, EC 1.1.1.351, 1.1.1.44
   6-Phospho-D-gluconate + Nicotinamide adenine dinucleotide phosphate → CO2 + Nicotinamide adenine dinucleotide phosphate - reduced + D-Ribulose 5-phosphate  (cytosol)
   Genes: ALW85_RS02100

2. Transketolase, EC 2.2.1.1
   Alpha-D-Ribose 5-phosphate + D-Xylulose 5-phosphate ⇌ Glyceraldehyde 3-phosphate + Sedoheptulose 7-phosphate  (cytosol)
   Genes: ALW85_RS01730

3. Transaldolase, EC 2.2.1.2
   Glyceraldehyde 3-phosphate + Sedoheptulose 7-phosphate ⇌ D-Erythrose 4-phosphate + D-Fructose 6-phosphate  (cytosol)
   Genes: ALW85_RS11150

4. Transketolase, EC 2.2.1.1
   D-Erythrose 4-phosphate + D-Xylulose 5-phosphate ⇌ D-Fructose 6-phosphate + Glyceraldehyde 3-phosphate  (cytosol)
   Genes: ALW85_RS01730

5. Glucose 6-phosphate dehydrogenase, EC 1.1.1.363, 1.1.1.49
   Nicotinamide adenine dinucleotide phosphate + D-Glucose 6-phosphate ⇌ H+ + Nicotinamide adenine dinucleotide phosphate - reduced + 6-phospho-D-glucono-1,5-lactone  (cytosol)
   Genes: ALW85_RS02105
   Note: Reaction included by getModelFromHomology

Subsystem: Pentose Phosphate Pathway